# O-Antigen repeat unit biosynthesis - Yersinia pseudotuberculosis EP2/+
KEGG pathway ypr00542
Organism: Yersinia pseudotuberculosis EP2/+ (Prokaryotes > Bacteria > Enterobacteria > Yersinia)
The steps and any description are KEGG's general ones. This genome's genes are matched to them by orthology.
Class: Metabolism > Glycan biosynthesis and metabolism

Genes
wecA (BZ20_1957): undecaprenyl-phosphate alpha-N-acetylglucosaminyl 1-phosphatetransferase [K02851; EC 2.7.8.33, 2.7.8.35]
